# Biosynthesis of cofactors - Chlamydia trachomatis RC-L2(s)/46
KEGG pathway ctry01240
Organism: Chlamydia trachomatis RC-L2(s)/46 (Prokaryotes > Bacteria > Chlamydiota > Chlamydia)
Genes are placed on KEGG's reference pathway by orthology. The organism may not use every step.
Class: Pathway map

[Heme biosynthesis, plants and bacteria, glutamate => heme (module M00121, complete in this genome)]
(1) L-Glutamate => L-Glutamyl-tRNA(Glu). tRNA(Glu) + L-Glutamate + ATP <=> L-Glutamyl-tRNA(Glu) + Diphosphate + AMP (R05578, EC 6.1.1.17). Catalysed by glutamyl-tRNA synthetase: gltX (CTRC46_02335).
(2) L-Glutamyl-tRNA(Glu) => (S)-4-Amino-5-oxopentanoate. L-Glutamyl-tRNA(Glu) + NADPH + H+ <=> (S)-4-Amino-5-oxopentanoate + tRNA(Glu) + NADP+ (R04109, EC 1.2.1.70). Catalysed by glutamyl-tRNA reductase: hemA (CTRC46_03505).
(3) (S)-4-Amino-5-oxopentanoate => 5-Aminolevulinate. 5-Aminolevulinate <=> (S)-4-Amino-5-oxopentanoate (R02272, EC 5.4.3.8). Catalysed by glutamate-1-semialdehyde 2,1-aminomutase: CTRC46_01085.
(4) 5-Aminolevulinate => Porphobilinogen. 2 5-Aminolevulinate <=> Porphobilinogen + 2 H2O (R00036, EC 4.2.1.24). Catalysed by porphobilinogen synthase: CTRC46_03340.
(5) Porphobilinogen => Hydroxymethylbilane. 4 Porphobilinogen + H2O <=> Hydroxymethylbilane + 4 Ammonia (R00084, EC 2.5.1.61). Catalysed by hydroxymethylbilane synthase: CTRC46_01540.
(6) Hydroxymethylbilane => Uroporphyrinogen III. Hydroxymethylbilane <=> Uroporphyrinogen III + H2O (R03165, EC 4.2.1.75). Catalysed by uroporphyrinogen-III synthase: hemD (CTRC46_02270).
(7) Uroporphyrinogen III => Coproporphyrinogen III. Uroporphyrinogen III <=> Coproporphyrinogen III + 4 CO2 (R03197, EC 4.1.1.37). Catalysed by uroporphyrinogen decarboxylase: hemE (CTRC46_03965).
(8) Coproporphyrinogen III => Protoporphyrinogen IX. Coproporphyrinogen III + 2 S-Adenosyl-L-methionine <=> Protoporphyrinogen IX + 2 CO2 + 2 L-Methionine + 2 5'-Deoxyadenosine (R06895, EC 1.3.98.3). Catalysed by oxygen-independent coproporphyrinogen III oxidase: CTRC46_03960.
(9) Protoporphyrinogen IX => Protoporphyrin. Protoporphyrinogen IX + 3 Oxygen <=> Protoporphyrin + 3 Hydrogen peroxide (R03222, EC 1.3.3.4). Catalysed by protoporphyrinogen/coproporphyrinogen III oxidase: CTRC46_03955.
(10) Protoporphyrin => Heme. Protoporphyrin + Fe2+ <=> Heme + 2 H+ (R00310, EC 4.98.1.1). Catalysed by protoporphyrin/coproporphyrin ferrochelatase: hemH (CTRC46_02565).

[Tetrahydrofolate biosynthesis, mediated by ribA and trpF, GTP => THF (module M00840, complete in this genome)]
(1) GTP => 2,5-Diamino-6-(5-phospho-D-ribosylamino)pyrimidin-4(3H)-one. GTP + 4 H2O <=> Formate + 2,5-Diamino-6-(5-phospho-D-ribosylamino)pyrimidin-4(3H)-one + 2 Orthophosphate (R00425, EC 3.5.4.25). Catalysed by 3,4-dihydroxy 2-butanone 4-phosphate synthase / GTP cyclohydrolase II: CTRC46_03880.
(2) 2,5-Diamino-6-(5-phospho-D-ribosylamino)pyrimidin-4(3H)-one => Dihydroneopterin phosphate. 2,5-Diamino-6-(5-phospho-D-ribosylamino)pyrimidin-4(3H)-one <=> Dihydroneopterin phosphate + H2O (R11072, EC 4.2.1.160). Catalysed by 2,5-diamino-6-(5-phospho-D-ribosylamino)pyrimidin-4(3H)-one isomerase/dehydratase: CTRC46_01695.
(3) Dihydroneopterin phosphate => 7,8-Dihydroneopterin. Reaction R04621. No gene is listed for this step.
(4) 7,8-Dihydroneopterin => 6-(Hydroxymethyl)-7,8-dihydropterin. 7,8-Dihydroneopterin <=> Glycolaldehyde + 6-(Hydroxymethyl)-7,8-dihydropterin (R03504, EC 4.1.2.25). Catalysed by 7,8-dihydroneopterin aldolase/epimerase/oxygenase: CTRC46_03240.
(5) 6-(Hydroxymethyl)-7,8-dihydropterin => 6-Hydroxymethyl-7,8-dihydropterin diphosphate. ATP + 6-(Hydroxymethyl)-7,8-dihydropterin <=> AMP + 6-Hydroxymethyl-7,8-dihydropterin diphosphate (R03503, EC 2.7.6.3). Catalysed by 2-amino-4-hydroxy-6-hydroxymethyldihydropteridine diphosphokinase / dihydropteroate synthase: CTRC46_03235.
(6) From the product of step 4: 6-(Hydroxymethyl)-7,8-dihydropterin => Dihydropteroate. 6-(Hydroxymethyl)-7,8-dihydropterin + 4-Aminobenzoate <=> Dihydropteroate + H2O (R03066, EC 2.5.1.15). Catalysed by 2-amino-4-hydroxy-6-hydroxymethyldihydropteridine diphosphokinase / dihydropteroate synthase: CTRC46_03235.
(7) From the product of step 5: 6-Hydroxymethyl-7,8-dihydropterin diphosphate => Dihydropteroate. 6-Hydroxymethyl-7,8-dihydropterin diphosphate + 4-Aminobenzoate <=> Diphosphate + Dihydropteroate (R03067, EC 2.5.1.15). Catalysed by 2-amino-4-hydroxy-6-hydroxymethyldihydropteridine diphosphokinase / dihydropteroate synthase: CTRC46_03235.
(8) Dihydropteroate => Dihydrofolate. ATP + Dihydropteroate + L-Glutamate <=> ADP + Orthophosphate + Dihydrofolate (R02237, EC 6.3.2.12, 6.3.2.17). Catalysed by dihydrofolate synthase / folylpolyglutamate synthase: CTRC46_03225.
(9) Dihydrofolate <=> Tetrahydrofolate. Tetrahydrofolate + NAD+ <=> Dihydrofolate + NADH + H+ (R00936, EC 1.5.1.3). Catalysed by dihydrofolate reductase: CTRC46_03230. Alternatively: Tetrahydrofolate + NADP+ <=> Dihydrofolate + NADPH + H+ (R00939, EC 1.5.1.3). Catalysed by dihydrofolate reductase: CTRC46_03230.

[Pyrimidine ribonucleotide biosynthesis, UMP => UDP/UTP,CDP/CTP (module M00052, complete in this genome)]
(1) UMP <=> UDP. ATP + UMP <=> ADP + UDP (R00158, EC 2.7.4.22). Catalysed by uridylate kinase: pyrH (CTRC46_03590).
(2) UDP <=> UTP. ATP + UDP <=> ADP + UTP (R00156, EC 2.7.4.6). Catalysed by nucleoside-diphosphate kinase: ndk (CTRC46_02650).
(3) UTP => CTP. ATP + UTP + Ammonia <=> ADP + Orthophosphate + CTP (R00571, EC 6.3.4.2). Catalysed by CTP synthase: pyrG (CTRC46_00950). Alternatively: ATP + UTP + L-Glutamine + H2O <=> ADP + Orthophosphate + CTP + L-Glutamate (R00573, EC 6.3.4.2). Catalysed by CTP synthase: pyrG.
(4) CTP <=> CDP. ATP + CDP <=> ADP + CTP (R00570, EC 2.7.4.6). Catalysed by nucleoside-diphosphate kinase: ndk.

[Riboflavin biosynthesis, plants and bacteria, GTP => riboflavin/FMN/FAD (module M00125, partly present)]
(1) GTP => 2,5-Diamino-6-(5-phospho-D-ribosylamino)pyrimidin-4(3H)-one. Reaction R00425 (CTRC46_03880), as in step 1 of module M00840.
(2) 2,5-Diamino-6-(5-phospho-D-ribosylamino)pyrimidin-4(3H)-one => 5-Amino-6-(5'-phosphoribosylamino)uracil. 2,5-Diamino-6-(5-phospho-D-ribosylamino)pyrimidin-4(3H)-one + H2O <=> 5-Amino-6-(5'-phosphoribosylamino)uracil + Ammonia (R03459, EC 3.5.4.26). Catalysed by diaminohydroxyphosphoribosylaminopyrimidine deaminase / 5-amino-6-(5-phosphoribosylamino)uracil reductase: CTRC46_03875.
(3) 5-Amino-6-(5'-phosphoribosylamino)uracil => 5-Amino-6-(5'-phospho-D-ribitylamino)uracil. 5-Amino-6-(5'-phospho-D-ribitylamino)uracil + NADP+ <=> 5-Amino-6-(5'-phosphoribosylamino)uracil + NADPH + H+ (R03458, EC 1.1.1.193). Catalysed by diaminohydroxyphosphoribosylaminopyrimidine deaminase / 5-amino-6-(5-phosphoribosylamino)uracil reductase: CTRC46_03875.
(4) 5-Amino-6-(5'-phospho-D-ribitylamino)uracil => 5-Amino-6-(1-D-ribitylamino)uracil. Reaction R07280. No gene is listed for this step.
(5) New starting compound: D-Ribulose 5-phosphate => L-3,4-Dihydroxybutan-2-one 4-phosphate. D-Ribulose 5-phosphate <=> L-3,4-Dihydroxybutan-2-one 4-phosphate + Formate (R07281, EC 4.1.99.12). Catalysed by 3,4-dihydroxy 2-butanone 4-phosphate synthase / GTP cyclohydrolase II: CTRC46_03880.
(6) 5-Amino-6-(1-D-ribitylamino)uracil + L-3,4-Dihydroxybutan-2-one 4-phosphate => 6,7-Dimethyl-8-(D-ribityl)lumazine. 5-Amino-6-(1-D-ribitylamino)uracil + L-3,4-Dihydroxybutan-2-one 4-phosphate <=> 6,7-Dimethyl-8-(D-ribityl)lumazine + 2 H2O + Orthophosphate (R04457, EC 2.5.1.78). Catalysed by 6,7-dimethyl-8-ribityllumazine synthase: ribH (CTRC46_03885).
(7) 6,7-Dimethyl-8-(D-ribityl)lumazine => Riboflavin. 2 6,7-Dimethyl-8-(D-ribityl)lumazine <=> Riboflavin + 5-Amino-6-(1-D-ribitylamino)uracil (R00066, EC 2.5.1.9). Catalysed by riboflavin synthase: CTRC46_02115.
(8) Riboflavin => FMN. ATP + Riboflavin <=> ADP + FMN (R00549, EC 2.7.1.26). Catalysed by riboflavin kinase / FMN adenylyltransferase: CTRC46_00485.
(9) FMN => FAD. ATP + FMN <=> Diphosphate + FAD (R00161, EC 2.7.7.2). Catalysed by riboflavin kinase / FMN adenylyltransferase: CTRC46_00485.

[Pimeloyl-ACP biosynthesis, BioC-BioH pathway, malonyl-ACP => pimeloyl-ACP (module M00572, partly present)]
(1) Malonyl-[acyl-carrier protein] => Malonyl-[acp] methyl ester. Reaction R09543. No gene is listed for this step.
(2) Malonyl-[acp] methyl ester => 3-Ketoglutaryl-[acp] methyl ester. Malonyl-[acp] methyl ester + Malonyl-[acyl-carrier protein] <=> 3-Ketoglutaryl-[acp] methyl ester + CO2 + Acyl-carrier protein (R10115, EC 2.3.1.179). Catalysed by 3-oxoacyl-[acyl-carrier-protein] synthase II: CTRC46_04090.
(3) 3-Ketoglutaryl-[acp] methyl ester => 3-Hydroxyglutaryl-[acp] methyl ester. 3-Ketoglutaryl-[acp] methyl ester + NADPH + H+ <=> 3-Hydroxyglutaryl-[acp] methyl ester + NADP+ (R10116, EC 1.1.1.100). Catalysed by 3-oxoacyl-[acyl-carrier protein] reductase: fabG (CTRC46_01225).
(4) 3-Hydroxyglutaryl-[acp] methyl ester => Enoylglutaryl-[acp] methyl ester. 3-Hydroxyglutaryl-[acp] methyl ester <=> Enoylglutaryl-[acp] methyl ester + H2O (R10117, EC 4.2.1.59). Catalysed by 3-hydroxyacyl-[acyl-carrier-protein] dehydratase: fabZ (CTRC46_02810).
(5) Enoylglutaryl-[acp] methyl ester => Glutaryl-[acp] methyl ester. Enoylglutaryl-[acp] methyl ester + NADPH + H+ <=> Glutaryl-[acp] methyl ester + NADP+ (R10118, EC 1.3.1.10). Catalysed by enoyl-[acyl-carrier protein] reductase I: CTRC46_00540.
(6) Glutaryl-[acp] methyl ester => 3-Ketopimeloyl-[acp] methyl ester. Glutaryl-[acp] methyl ester + Malonyl-[acyl-carrier protein] <=> 3-Ketopimeloyl-[acp] methyl ester + CO2 + Acyl-carrier protein (R10119, EC 2.3.1.179). Catalysed by 3-oxoacyl-[acyl-carrier-protein] synthase II: CTRC46_04090.
(7) 3-Ketopimeloyl-[acp] methyl ester => 3-Hydroxypimeloyl-[acp] methyl ester. 3-Ketopimeloyl-[acp] methyl ester + NADPH + H+ <=> 3-Hydroxypimeloyl-[acp] methyl ester + NADP+ (R10120, EC 1.1.1.100). Catalysed by 3-oxoacyl-[acyl-carrier protein] reductase: fabG.
(8) 3-Hydroxypimeloyl-[acp] methyl ester => Enoylpimeloyl-[acp] methyl ester. 3-Hydroxypimeloyl-[acp] methyl ester <=> Enoylpimeloyl-[acp] methyl ester + H2O (R10121, EC 4.2.1.59). Catalysed by 3-hydroxyacyl-[acyl-carrier-protein] dehydratase: fabZ.
(9) Enoylpimeloyl-[acp] methyl ester => Pimeloyl-[acyl-carrier protein] methyl ester. Enoylpimeloyl-[acp] methyl ester + NADPH + H+ <=> Pimeloyl-[acyl-carrier protein] methyl ester + NADP+ (R10122, EC 1.3.1.10). Catalysed by enoyl-[acyl-carrier protein] reductase I: CTRC46_00540.
(10) Pimeloyl-[acyl-carrier protein] methyl ester => Pimeloyl-[acyl-carrier protein]. Reaction R09725. No gene is listed for this step.

[Heme biosynthesis, bacteria, glutamyl-tRNA => coproporphyrin III => heme (module M00926, partly present)]
(1) L-Glutamyl-tRNA(Glu) => (S)-4-Amino-5-oxopentanoate. Reaction R04109 (hemA), as in step 2 of module M00121.
(2) (S)-4-Amino-5-oxopentanoate => 5-Aminolevulinate. Reaction R02272 (CTRC46_01085), as in step 3 of module M00121.
(3) 5-Aminolevulinate => Porphobilinogen. Reaction R00036 (CTRC46_03340), as in step 4 of module M00121.
(4) Porphobilinogen => Hydroxymethylbilane. Reaction R00084 (CTRC46_01540), as in step 5 of module M00121.
(5) Hydroxymethylbilane => Uroporphyrinogen III. Reaction R03165 (hemD), as in step 6 of module M00121.
(6) Uroporphyrinogen III => Coproporphyrinogen III. Reaction R03197 (hemE), as in step 7 of module M00121.
(7) Coproporphyrinogen III => Coproporphyrin III. Coproporphyrinogen III + 3 Oxygen <=> Coproporphyrin III + 3 Hydrogen peroxide (R04178, EC 1.3.3.15). Catalysed by protoporphyrinogen/coproporphyrinogen III oxidase: CTRC46_03955.
(8) Coproporphyrin III => Fe-coproporphyrin III. Fe-coproporphyrin III + 2 H+ <=> Coproporphyrin III + Fe2+ (R11329, EC 4.99.1.9). Catalysed by protoporphyrin/coproporphyrin ferrochelatase: hemH.
(9) Fe-coproporphyrin III => Heme. Reaction R11522. No gene is listed for this step.

[C1-unit interconversion, prokaryotes (module M00140, partly present)]
(1) Tetrahydrofolate => 5,10-Methylenetetrahydrofolate. 5,10-Methylenetetrahydrofolate + Glycine + H2O <=> Tetrahydrofolate + L-Serine (R00945, EC 2.1.2.1). Catalysed by glycine hydroxymethyltransferase: CTRC46_02260.
(2) 5,10-Methylenetetrahydrofolate <=> 5,10-Methenyltetrahydrofolate. 5,10-Methylenetetrahydrofolate + NADP+ <=> 5,10-Methenyltetrahydrofolate + NADPH (R01220, EC 1.5.1.5). Catalysed by methylenetetrahydrofolate dehydrogenase (NADP+) / methenyltetrahydrofolate cyclohydrolase: CTRC46_00415.
(3) 5,10-Methenyltetrahydrofolate <=> 10-Formyltetrahydrofolate. 5,10-Methenyltetrahydrofolate + H2O <=> 10-Formyltetrahydrofolate + H+ (R01655, EC 3.5.4.9). Catalysed by methylenetetrahydrofolate dehydrogenase (NADP+) / methenyltetrahydrofolate cyclohydrolase: CTRC46_00415.
(4) 10-Formyltetrahydrofolate => Tetrahydrofolate. Reaction R00943. No gene is listed for this step.

[Adenine ribonucleotide biosynthesis, IMP => ADP,ATP (module M00049, partly present)]
(1) IMP => N6-(1,2-Dicarboxyethyl)-AMP. Reaction R01135. No gene is listed for this step.
(2) N6-(1,2-Dicarboxyethyl)-AMP => AMP. Reaction R01083. No gene is listed for this step.
(3) AMP => ADP. ATP + AMP <=> 2 ADP (R00127, EC 2.7.4.3). Catalysed by adenylate kinase: adk (CTRC46_00675).
(4) ADP => ATP. ATP + NDP <=> ADP + Nucleoside triphosphate (R00331, EC 2.7.4.6). Catalysed by nucleoside-diphosphate kinase: ndk.

[Lipoic acid biosynthesis, plants and bacteria, octanoyl-ACP => dihydrolipoyl-E2/H (module M00881, partly present)]
(1) Octanoyl-[acp] => [Lipoyl-carrier protein E2]-N6-octanoyl-L-lysine. Reaction R12427. No gene is listed for this step.
(2) [Lipoyl-carrier protein E2]-N6-octanoyl-L-lysine => Enzyme N6-(dihydrolipoyl)lysine. [Lipoyl-carrier protein E2]-N6-octanoyl-L-lysine + [Fe-S] cluster scaffold protein carrying a [4Fe-4S]2+ cluster + 2 S-Adenosyl-L-methionine + 2 Reduced [2Fe-2S] ferredoxin + 8 H+ <=> Enzyme N6-(dihydrolipoyl)lysine + [Fe-S] cluster scaffold protein + 2 Hydrogen sulfide + 4 Fe2+ + 2 L-Methionine + 2 5'-Deoxyadenosine + 2 Oxidized [2Fe-2S] ferredoxin (R12423, EC 2.8.1.8). Catalysed by lipoyl synthase: CTRC46_02940.
(3) From the substrate of step 1: Octanoyl-[acp] => [Glycine cleavage system H]-N6-octanoyl-L-lysine. Reaction R12428. No gene is listed for this step.
(4) [Glycine cleavage system H]-N6-octanoyl-L-lysine => Dihydrolipoylprotein. [Glycine cleavage system H]-N6-octanoyl-L-lysine + [Fe-S] cluster scaffold protein carrying a [4Fe-4S]2+ cluster + 2 S-Adenosyl-L-methionine + 2 Reduced [2Fe-2S] ferredoxin + 8 H+ <=> Dihydrolipoylprotein + [Fe-S] cluster scaffold protein + 2 Hydrogen sulfide + 4 Fe2+ + 2 L-Methionine + 2 5'-Deoxyadenosine + 2 Oxidized [2Fe-2S] ferredoxin (R12424, EC 2.8.1.8). Catalysed by lipoyl synthase: CTRC46_02940.

[Further reactions]
- Demethylmenaquinol => Menaquinol. Demethylmenaquinol + S-Adenosyl-L-methionine <=> Menaquinol + S-Adenosyl-L-homocysteine (R09736, EC 2.1.1.163). Catalysed by demethylmenaquinone methyltransferase / 2-methoxy-6-polyprenyl-1,4-benzoquinol methylase: ubiE (CTRC46_02240).
- 4-Hydroxybenzoate + all-trans-Polyprenyl diphosphate => 4-Hydroxy-3-polyprenylbenzoate. all-trans-Polyprenyl diphosphate + 4-Hydroxybenzoate <=> 4-Hydroxy-3-polyprenylbenzoate + Diphosphate (R05000, EC 2.5.1.39). Catalysed by 4-hydroxybenzoate polyprenyltransferase: ubiA (CTRC46_01130).
- 4-Hydroxy-3-polyprenylbenzoate => 2-Polyprenylphenol. 2-Polyprenylphenol + CO2 <=> 4-Hydroxy-3-polyprenylbenzoate (R04985, EC 4.1.1.98). Catalysed by flavin prenyltransferase: CTRC46_01135.
- 2-Methoxy-6-all-trans-polyprenyl-1,4-benzoquinol => 5-Methoxy-2-methyl-3-(all-trans-polyprenyl)benzene-1,4-diol. S-Adenosyl-L-methionine + 2-Methoxy-6-all-trans-polyprenyl-1,4-benzoquinol <=> S-Adenosyl-L-homocysteine + 5-Methoxy-2-methyl-3-(all-trans-polyprenyl)benzene-1,4-diol (R09737, EC 2.1.1.201). Catalysed by demethylmenaquinone methyltransferase / 2-methoxy-6-polyprenyl-1,4-benzoquinol methylase: ubiE.
- Pimeloyl-[acyl-carrier protein] => 8-Amino-7-oxononanoate. Pimeloyl-[acyl-carrier protein] + L-Alanine <=> 8-Amino-7-oxononanoate + Acyl-carrier protein + CO2 (R10124, EC 2.3.1.47). Catalysed by 8-amino-7-oxononanoate synthase: CTRC46_04130.
- Pimeloyl-CoA => 8-Amino-7-oxononanoate. Pimeloyl-CoA + L-Alanine <=> 8-Amino-7-oxononanoate + CoA + CO2 (R03210, EC 2.3.1.47). Catalysed by 8-amino-7-oxononanoate synthase: CTRC46_04130.
- 3-[(1-Carboxyvinyl)oxy]benzoate => 6-Amino-6-deoxyfutalosine. S-Adenosyl-L-methionine + 3-[(1-Carboxyvinyl)oxy]benzoate + H2O <=> 6-Amino-6-deoxyfutalosine + L-Methionine + HCO3- (R10667, EC 2.5.1.120). Catalysed by aminodeoxyfutalosine synthase: CTRC46_02230.
- Dehypoxanthine futalosine => Cyclic dehypoxanthine futalosine. Dehypoxanthine futalosine + S-Adenosyl-L-methionine <=> Cyclic dehypoxanthine futalosine + 5'-Deoxyadenosine + L-Methionine (R08588, EC 1.21.98.1). Catalysed by cyclic dehypoxanthinyl futalosine synthase: CTRC46_04075.
- Dephospho-CoA => CoA. ATP + Dephospho-CoA <=> ADP + CoA (R00130, EC 2.7.1.24). Catalysed by dephospho-CoA kinase: coaE (CTRC46_02600).
- Dihydrofolate <=> Folate. Dihydrofolate + NAD+ <=> Folate + NADH + H+ (R02235, EC 1.5.1.3). Catalysed by dihydrofolate reductase: CTRC46_03230.
- Folate => Tetrahydrofolate. Tetrahydrofolate + 2 NAD+ <=> Folate + 2 NADH + 2 H+ (R00937, EC 1.5.1.3). Catalysed by dihydrofolate reductase: CTRC46_03230.
- Tetrahydrofolate <=> THF-L-glutamate. ATP + Tetrahydrofolate + L-Glutamate <=> ADP + Orthophosphate + THF-L-glutamate (R00942, EC 6.3.2.17). Catalysed by dihydrofolate synthase / folylpolyglutamate synthase: CTRC46_03225.
- Folate => Tetrahydrofolate. Tetrahydrofolate + 2 NADP+ <=> Folate + 2 NADPH + 2 H+ (R00940, EC 1.5.1.3). Catalysed by dihydrofolate reductase: CTRC46_03230.
- Dihydrofolate <=> Folate. Dihydrofolate + NADP+ <=> Folate + NADPH + H+ (R02236, EC 1.5.1.3). Catalysed by dihydrofolate reductase: CTRC46_03230.
- Enzyme N6-(dihydrolipoyl)lysine <=> Enzyme N6-(lipoyl)lysine. Enzyme N6-(dihydrolipoyl)lysine + NAD+ <=> Enzyme N6-(lipoyl)lysine + NADH + H+ (R07618, EC 1.8.1.4). Catalysed by dihydrolipoyl dehydrogenase: CTRC46_02935.
- L-Cysteine => [Enzyme]-S-sulfanylcysteine. [Enzyme]-cysteine + L-Cysteine <=> [Enzyme]-S-sulfanylcysteine + L-Alanine (R07460, EC 2.8.1.7). Catalysed by cysteine desulfurase: CTRC46_01330, CTRC46_03825.
- Octanoic acid => [Lipoyl-carrier protein E2]-N6-octanoyl-L-lysine. ATP + Octanoic acid + Lipoyl-carrier protein E2 <=> [Lipoyl-carrier protein E2]-N6-octanoyl-L-lysine + AMP + Diphosphate (R12429, EC 6.3.1.20). Catalysed by lipoate---protein ligase: CTRC46_01465, CTRC46_02645.
- 7,8-Dihydrobiopterin => Tetrahydrobiopterin. Tetrahydrobiopterin + NADP+ <=> 7,8-Dihydrobiopterin + NADPH + H+ (R11765, EC 1.5.1.3). Catalysed by dihydrofolate reductase: CTRC46_03230.
- THF-polyglutamate <=> THF-polyglutamate. ATP + THF-polyglutamate(n) + L-Glutamate <=> ADP + Orthophosphate + THF-polyglutamate(n+1) (R04241, EC 6.3.2.17). Catalysed by dihydrofolate synthase / folylpolyglutamate synthase: CTRC46_03225.

[Modules complete in this genome]
- Pyrimidine ribonucleotide biosynthesis, UMP => UDP/UTP,CDP/CTP (M00052)
- Heme biosynthesis, plants and bacteria, glutamate => heme (M00121)
- Tetrahydrofolate biosynthesis, mediated by ribA and trpF, GTP => THF (M00840)
